Cardiolipin Biosynthesis CL(i-12:0/a-17:0/i-21:0/i-17:0)[rac] (SMP0367831)

Organism: Homo sapiens
Category: Metabolite Pathway / Metabolic

Reactions among these elements:
1. Dihydroxyacetone phosphate + NADH => Glycerol 3-phosphate + NAD; catalyst: Glycerol-3-phosphate dehydrogenase [NAD(+)], cytoplasmic (GPD1)
2. Isododecanoyl-CoA + Glycerol 3-phosphate => Coenzyme A + LysoPA(i-12:0/0:0); catalyst: Glycerol-3-phosphate acyltransferase (GPAM)
3. LysoPA(i-12:0/0:0) + Anteisoheptadecanoyl-CoA => PA(i-12:0/a-17:0) + Coenzyme A; catalyst: 1-Acyl-sn-glycerol-3-phosphate acyltransferase epsilon (AGPAT5)
4. Cytidine triphosphate + PA(i-12:0/a-17:0) => Pyrophosphate + CDP-DG(i-12:0/a-17:0); catalyst: Phosphatidate cytidylyltransferase 2 (CDS2)
5. CDP-DG(i-12:0/a-17:0) + Glycerol 3-phosphate => PGP(i-12:0/a-17:0) + Cytidine monophosphate; catalyst: CDP-diacylglycerol--glycerol-3-phosphate 3-phosphatidyltransferase, mitochondrial (PGS1)

Proteins:
Glycerol-3-phosphate dehydrogenase [NAD(+)], cytoplasmic (GPD1, P21695); 1-Acyl-sn-glycerol-3-phosphate acyltransferase epsilon (AGPAT5, Q9NUQ2); Phosphatidate cytidylyltransferase 2 (CDS2, O95674); CDP-diacylglycerol--glycerol-3-phosphate 3-phosphatidyltransferase, mitochondrial (PGS1, Q32NB8); Phosphatidylglycerophosphatase and protein-tyrosine phosphatase 1 (PTPMT1, Q8WUK0); Cardiolipin synthase (CRLS1, Q9UJA2); Glycerol-3-phosphate acyltransferase

Genes in the diagram:
GPAM

Metabolites:
Anteisoheptadecanoyl-CoA; CDP-DG(i-12:0/a-17:0); CDP-DG(i-21:0/i-17:0); Coenzyme A; Cytidine monophosphate; Cytidine triphosphate; Dihydroxyacetone phosphate; Glycerol 3-phosphate; Hydrogen Ion; Isododecanoyl-CoA; LysoPA(i-12:0/0:0); NAD; NADH; PA(i-12:0/a-17:0); PG(16:0/16:0); PGP(i-12:0/a-17:0); Phosphate; Pyrophosphate; Water

Description:
Cardiolipin (CL) is an important component of the inner mitochondrial membrane where it constitutes about 20% of the total lipid composition. It is essential for the optimal function of numerous enzymes that are involved in mitochondrial energy metabolism (Wikipedia). Cardiolipin biosynthesis occurs mainly in the mitochondria, but there also exists an alternative synthesis route for CDP-diacylglycerol that takes place in the endoplasmic reticulum. This second route may supplement this pathway. All membrane-localized enzymes are coloured dark green in the image. First, dihydroxyacetone phosphate (or glycerone phosphate) from glycolysis is used by the cytosolic enzyme glycerol-3-phosphate dehydrogenase [NAD(+)] to synthesize sn-glycerol 3-phosphate. Second, the mitochondrial outer membrane enzyme glycerol-3-phosphate acyltransferase esterifies an acyl-group to the sn-1 position of sn-glycerol 3-phosphate to form 1-acyl-sn-glycerol 3-phosphate (lysophosphatidic acid or LPA). Third, the enzyme 1-acyl-sn-glycerol-3-phosphate acyltransferase converts LPA into phosphatidic acid (PA or 1,2-diacyl-sn-glycerol 3-phosphate) by esterifying an acyl-group to the sn-2 position of the glycerol backbone. PA is then transferred to the inner mitochondrial membrane to continue cardiolipin synthesis. Fourth, magnesium-dependent phosphatidate cytidylyltransferase catalyzes the conversion of PA into CDP-diacylglycerol. Fifth, CDP-diacylglycerol--glycerol-3-phosphate 3-phosphatidyltransferase synthesizes phosphatidylglycerophosphate (PGP). Sixth, phosphatidylglycerophosphatase and protein-tyrosine phosphatase dephosphorylates PGP to form phosphatidylglycerol (PG). Last, cardiolipin synthase catalyzes the synthesis of cardiolipin by transferring a phosphatidyl group from a second CDP-diacylglycerol to PG. It requires a divalent metal cation cofactor.

References:
PMID 16678169, PMID 21173190, PMID 22409430, PMID 18238778, PMID 16460752, PMID 24549054, PMID 7772607, PMID 14702039, PMID 17974005